Tyrosine metabolism in Streptomyces coelicolor A3(2)
Subsystem of KBase model GCF_000203835.1, a genome-scale metabolic model of Streptomyces coelicolor A3(2). It holds 4 reactions and 6 genes.
The model file names no subsystems; reactions are grouped by the subsystem or pathway that their identifiers have in BiGG, VMH, KEGG or MetaCyc, so a group may be only a fragment of its pathway.

1. 5-Carboxymethyl-2-hydroxymuconate delta2,delta4-2-oxo,delta3-isomerase (rxn03040_c0), EC 5.3.3.10
   5-Carboxymethyl-2-hydroxymuconate ⇌ 5-Carboxy-2-oxohept-3-enedioate  (cytosol)
   Genes: SCO5546

2. 5-Oxopent-3-ene-1,2,5-tricarboxylate carboxy-lyase (rxn03041_c0), EC 4.1.1.68
   H+ + 5-Carboxy-2-oxohept-3-enedioate → CO2 + 2-Hydroxyhepta-2,4-dienedioate  (cytosol)
   Genes: SCO0346 and SCO2850

3. rxn02885 (rxn02885_c0), EC 5.3.2.M1, 5.3.3.-
   2-Hydroxyhepta-2,4-dienedioate → 2-Oxohept-3-enedioate  (cytosol)
   Genes: SCO0346 and SCO6303 and SCO2850

4. rxn02883 (rxn02883_c0), EC 4.2.1.-
   2,4-Dihydroxyhept-2-enedioate → H2O + 2-Oxohept-3-enedioate  (cytosol)
   Genes: SCP1.299 [SCP1_._299] and SCP1.55c [SCP1_._55c]